AGORA2 Campylobacter coli 2698: Tryptophan metabolism
Organism: Campylobacter coli 2698
13 reactions and 20 genes.

1. 2-Aminomuconate Reductase, EC 1.5.1.-
   2-aminomuconate(2-) + H2O + H+ + NADPH => 2-oxoadipate(2-) + NADP+ + Ammonium  (cytosol)
   Genes: FOC43_RS00105 [WP_002779346.1]

2. anthranilate synthase, EC 4.1.3.27
   chorismate + L-glutamine => anthranilate + L-glutamate + H+ + Pyruvate  (cytosol)
   Genes: 887321.3.172_1.peg or 887321.3.173_2_5.peg

3. anthranilate phosphoribosyltransferase, EC 2.4.2.18
   anthranilate + 5-Phospho-alpha-D-ribose 1-diphosphate => Diphosphate + N-(5-Phospho-D-ribosyl)anthranilate  (cytosol)
   Genes: 887321.3.173_2_5.peg

4. phosphoribosylanthranilate isomerase, EC 5.3.1.24
   N-(5-Phospho-D-ribosyl)anthranilate <=> 1-(2-Carboxyphenylamino)-1-deoxy-D-ribulose 5-phosphate  (cytosol)
   Genes: 887321.3.174_6.peg

5. indole-3-glycerol-phosphate synthase, EC 4.1.1.48
   1-(2-Carboxyphenylamino)-1-deoxy-D-ribulose 5-phosphate + H+ => C-(3-Indolyl)-glycerol 3-phosphate + CO2 + H2O  (cytosol)
   Genes: 887321.3.629_9.peg

6. tryptophan synthase (indoleglycerol phosphate), EC 4.2.1.20
   C-(3-Indolyl)-glycerol 3-phosphate + L-serine => Glyceraldehyde 3-phosphate + H2O + L-tryptophan  (cytosol)
   Genes: 887321.3.175_11.peg or 887321.3.176_10.peg

7. (1S,2R)-1-C-(indol-3-yl)glycerol 3-phosphate, EC 4.2.1.20
   C-(3-Indolyl)-glycerol 3-phosphate <=> Glyceraldehyde 3-phosphate + Indole  (cytosol)
   Genes: CCO117_RS07055 and CCO117_RS07060

8. tryptophan synthase (indole), EC 4.2.1.122, 4.2.1.20
   Indole + L-serine => H2O + L-tryptophan  (cytosol)
   Genes: CCO117_RS07055 and CCO117_RS07060

9. anthranilate synthase 2, EC 4.1.3.27
   chorismate + Ammonium => anthranilate + H2O + H+ + Pyruvate  (cytosol)
   Genes: (CCO117_RS07075 and CCO117_RS07070) or (prpB [WP_002778052.1] or CCO117_RS07455)

10. 5-(2-Formylethyl)-4,6-dihydroxypicolinate: NADP+ Oxidoreductase
   5-(beta-Formylethyl)-4,6-dihydroxypicolinate + H2O + NADP+ <=> 5-(beta-Carboxyethyl)-4,6-dihydroxypicolinate + 2 H+ + NADPH  (cytosol)
   Genes: WP_002783302.1 or CCO117_RS03320

11. 5-(2-Formylethyl)-4,6-dihydroxypicolinate: NAD+ Oxidoreductase
   5-(beta-Formylethyl)-4,6-dihydroxypicolinate + H2O + NAD+ <=> 5-(beta-Carboxyethyl)-4,6-dihydroxypicolinate + 2 H+ + NADH  (cytosol)
   Genes: WP_002783302.1 or CCO117_RS03320

12. Catalase, EC 1.11.1.6
   2 3-hydroxyanthranilate + 4 O2 => Cinnavalininate + 2 Hydrogen peroxide + 4 H+ + 2 superoxide  (cytosol)
   Genes: CCO117_RS06480 or CCO117_RS06330 or WP_002798038.1 or WP_002778515.1

13. Picolinic Acid Decarboxylase, EC 4.1.1.45
   cis,cis-2-amino-3-(3-oxoprop-1-enyl)but-2-enedioate + H+ => 2-aminomuconate 6-semialdehyde(1-) + CO2  (cytosol)
   Genes: pckA [WP_002779616.1]